Geraniol degradation in Lentilactobacillus parabuchneri
Subsystem of Lactobacillus parabuchneri strain FAM21834 (Tjmoutinho/Lactobacillus), a genome-scale metabolic model of Lentilactobacillus parabuchneri. It holds 4 reactions and 4 genes.
The model file names no subsystems; reactions are grouped by the subsystem or pathway that their identifiers have in BiGG, VMH, KEGG or MetaCyc, so a group may be only a fragment of its pathway.

1. rxn07875, EC 1.2.1.-, 1.2.1.86
   H2O + NAD + Geranial <-> NADH + 2 H+ + Geranic acid  (cytosol)
   Genes: 152331_._20_._peg_._1466

2. rxn07876, EC 1.2.1.-
   H2O + NAD + (R)-(+)-Citronellal <-> NADH + 2 H+ + Citronellate  (cytosol)
   Genes: 152331_._20_._peg_._1466

3. rxn07885, EC 1.2.1.-
   H2O + NAD + (S)-(-)-Citronellal <-> NADH + 2 H+ + Citronellate  (cytosol)
   Genes: 152331_._20_._peg_._1466

4. 3-hydroxy-5-methylhex-4-enoyl-CoA:NAD+ oxidoreductase, EC 1.1.1.35
   NAD + 3-Hydroxy-5-methylhex-4-enoyl-CoA <-> NADH + H+ + 5-Methyl-3-oxo-4-hexenoyl-CoA  (cytosol)
   Genes: 152331_._20_._peg_._1135 or 152331_._20_._peg_._1887 or 152331_._20_._peg_._911

Genes: 152331_._20_._peg_._1466, 152331_._20_._peg_._1135, 152331_._20_._peg_._1887, 152331_._20_._peg_._911